Ether lipid metabolism in Helicobacter cinaedi CCUG 18818 = ATCC BAA-847
Subsystem of 1206745.3 (emmamglass/PATHGENN), a genome-scale metabolic model of Helicobacter cinaedi CCUG 18818 = ATCC BAA-847. It holds 3 reactions and 4 genes.
The model file names no subsystems; reactions are grouped by the subsystem or pathway that their identifiers have in BiGG, VMH, KEGG or MetaCyc, so a group may be only a fragment of its pathway.
The model names genes by KEGG entries, such as fsi:Flexsi_0525. These are probably homologs, not this organism's own genes.

reaction | equation | compartment | EC | gene rule | PMID
rxn33140_c: R07385 | Plasmenylethanolamine + H2O <=> Aminoethanol + 2-Acyl-1-(1-alkenyl)-sn-glycero-3-phosphate + H+ | cytosol | 3.1.4.4 | fsi:Flexsi_0525 or hmr:Hipma_0927 | -
rxn07264_c: Plasmanylcholine 2-acylhydrolase | 1-Radyl-2-acyl-sn-glycero-3-phosphocholine + H2O <=> 1-Alkyl-sn-glycero-3-phosphocholine + Carboxylic acid + H+ | cytosol | 3.1.1.4 | hcp:HCN_1709 or hbl:XJ32_07440 | -
rxn07256_c: Plasmenylethanolamine 2-acylhydrolase | H2O + Plasmenylethanolamine <=> 1-Alkenylglycerophosphoethanolamine + Carboxylic acid + H+ | cytosol | 3.1.1.4 | hcp:HCN_1709 or hbl:XJ32_07440 | -